Drug metabolism in Helicobacter pylori Hp P 11b
Subsystem of AGORA2 Helicobacter pylori Hp P 11b, a genome-scale metabolic model of Helicobacter pylori Hp P 11b, version 2.01. It holds 4 reactions and 2 genes.
Reactions are grouped by the subsystem they have in other AGORA2 strains.

1. Chloramphenicol Microbiota nitroreduction (CAP_NR)
   Chloramphenicol + proton + Nicotinamide adenine dinucleotide phosphate - reduced <-> Water + Nicotinamide adenine dinucleotide phosphate + Nitrosochloramphenicol  (cytoplasm)
   Genes: 992106.3.741.peg or 992106.3.742.peg

2. Cytochrome Cbb3 oxidase (Ubiquinol), periplasmatic (CCOuqpp)
   4 proton [cytoplasm] + 0.5 O2 [cytoplasm] + Ubiquinol-8 [cytoplasm] -> Water [cytoplasm] + 4 proton [periplasm] + Ubiquinone-8 [cytoplasm]

3. Clonazepam Microbiota nitroreduction (CZP_NR)
   Clonazepam + 3 proton + 3 Nicotinamide adenine dinucleotide phosphate - reduced <-> 7-Aminoclonazepam + 2 Water + 3 Nicotinamide adenine dinucleotide phosphate  (cytoplasm)
   Genes: 992106.3.741.peg or 992106.3.742.peg

4. Nitrazepam Microbiota nitroreduction (NZP_NR)
   3 proton + 3 Nicotinamide adenine dinucleotide phosphate - reduced + Nitrazepam, Benzalin, Neozepam <-> 7-Amino Nitrozepam + 2 Water + 3 Nicotinamide adenine dinucleotide phosphate  (cytoplasm)
   Genes: 992106.3.741.peg or 992106.3.742.peg